One subsystem of Path2Models BMID000000141415, a genome-scale metabolic model of Vibrio harveyi (strain ATCC BAA-1116 / BB120): 1 reaction and 2 genes.
The model assigns no subsystems; reactions are grouped by the KEGG pathway of their KEGG reaction, so a group may be only a fragment of its pathway. Arrows are two-way because the pipeline did not curate directions.

- linoleate + 1-acylglycerophosphocholine <-> a 1,2-diacyl-sn-glycero-3-phosphocholine + H2O in the intracellular. Phosphatidylcholine 2-acylhydrolase (EC 3.1.1.4), encoded by VIBHAR_02036 or VIBHAR_02841. KEGG R07064.

Genes: VIBHAR_02036, VIBHAR_02841

Subsystem: Linoleic acid metabolism